Organism: Saccharomyces cerevisiae
Category: Metabolic

Description
The biosynthesis of cardiolipin (CL) begins in the endoplasmic reticulum. Glycerone phosphate interacts with an NADPH resulting in the release of NADP and glycerol 3-phosphate. Glycerol 3-phosphate reacts with glycerol-3-phosphate O-acyltransferase resulting in the release of 1-acyl-sn-glycerol 3-phosphate (lysophosphatidic acid or LysoPA). The resulting compound reacts with an acyl-CoA via lysophosphatidate acyltransferase, resulting in the release of a phosphatidic acid (PA or 1,2-diacyl-sn-glycerol 3-phosphate). Phosphatidic acid is transported to the mitochondrial outer membrane. Once in, it gets transported into the mitochondrial inner membrane. The phosphatidic acid reacts with cytidine triphosphate through a phosphatidate cytidyltransferase resulting in the release of a CDP-diacylglycerol (CDP-DG). The resulting compound reacts with a glycerol 3-phosphate through a CDP-diacylglycerol-glycerol-3-phosphate 3-phosphatidyltransferase resulting in the release of cytidine monophosphate and phosphatidylglycerophosphate (PGP). PGP reacts with phosphatidylglycerophosphatase GEP4 resulting in the release of phosphatidylglycerol (PG). PG reacts with a CDP-DG through a cardiolipin synthase resulting in the release of CL and cytidine monophosphate. Cardiolipin remodelling begins with the removal of an acyl chain to form 1-monolysocardiolipin (1-MLCL) via the lipase Cld1p. This is followed by the enzyme Taz1p transferring an acyl chain from a phospholipid (e.g. phosphatidylcholine) to reform cardiolipin.

Reactions
1. Hydrogen Ion + Glycerone phosphate + NADPH => NADP + Glycerol 3-phosphate
2. (2E)-Hexadecenoyl-CoA + Glycerol 3-phosphate => Coenzyme A + 1-palmitoylglycerol 3-phosphate; enzyme: Glycerol-3-phosphate O-acyltransferase (GPT2, SCT1)
3. Palmityl-CoA + 1-palmitoylglycerol 3-phosphate => Coenzyme A + PA(10:0/10:0); enzyme: oleoyl-CoA: lysophosphatidate acyltransferase (LOA1, ALE1, TGL4, SLC1, TGL5)
4. Transport: PA(10:0/10:0) [Mitochondrial Outer Membrane] => PA(10:0/10:0) [Inner Membrane]; transporter: Ups1/Mdm35p heterodimer (UPS1, MDM35)
5. Transport: PA(10:0/10:0) [Endoplasmic Reticulum] => PA(10:0/10:0) [Mitochondrial Outer Membrane]; transporter: ERMES COMPLEX (MMM1, MDM12, MDM10, MDM34)
6. Cytidine triphosphate + Hydrogen Ion + PA(10:0/10:0) => CDP-DG(10:0/10:0) + Pyrophosphate; enzyme: Phosphatidate cytidylyltransferase (CDS1, TAM41); EC 2.7.7.41
7. CDP-DG(10:0/10:0) + Glycerol 3-phosphate => Cytidine monophosphate + PGP(10:0/10:0) + Hydrogen Ion; enzyme: CDP-diacylglycerol--glycerol-3-phosphate 3-phosphatidyltransferase (PGS1); EC 2.7.8.5
8. PGP(10:0/10:0) + Water => PG(10:0/10:0) + Phosphate; enzyme: Phosphatidylglycerophosphatase GEP4, mitochondrial (GEP4); EC 3.1.3.27
9. PG(10:0/10:0) + CDP-DG(25:1(11Z)/27:1(11Z)) => Cytidine monophosphate + CL(10:0/10:0/25:1(11Z)/27:1(11Z)) + Hydrogen Ion; enzyme: Cardiolipin synthase (CMP-forming) (CRD1); EC 2.7.8.41
10. CL(10:0/10:0/25:1(11Z)/27:1(11Z)) => CL(10:0/10:0/25:1(11Z)/27:1(11Z)) (the change is not specified)
11. CL(10:0/10:0/25:1(11Z)/27:1(11Z)) => 1-MLCL(0:0/16:0/16:0/16:0); enzyme: lipase Cldp1 (CENPK1137D_3078)
12. 1-MLCL(0:0/16:0/16:0/16:0) => 2-MLCL(16:0/16:0/16:0/0:0)
13. 2-MLCL(16:0/16:0/16:0/0:0) => 2-MLCL(16:0/16:0/16:0/0:0) (the change is not specified)
14. 2-MLCL(16:0/16:0/16:0/0:0) => CL(10:0/10:0/25:1(11Z)/27:1(11Z)); enzyme: transacylase Taz1p (CENPK1137D_1833)

Proteins
Glycerol-3-phosphate O-acyltransferase 2 (GPT2, P36148); Glycerol-3-phosphate O-acyltransferase 1 (SCT1, P32784); acyl-CoA:lyso-phospholipid acyltransferase (ALE1, Q08548); Probable 1-acyl-sn-glycerol-3-phosphate acyltransferase (SLC1, P33333); Lipase 4 (TGL4, P36165); Lysophosphatidic acid:oleoyl-CoA acyltransferase 1 (LOA1, Q06508); Lipase 5 (TGL5, Q12043); CDP-diacylglycerol--glycerol-3-phosphate 3-phosphatidyltransferase (PGS1, P25578); Phosphatidate cytidylyltransferase, mitochondrial (TAM41, P53230); Phosphatidylglycerophosphatase GEP4, mitochondrial (GEP4, P38812); Protein UPS1, mitochondrial (UPS1, Q05776); Mitochondrial distribution and morphology protein 34 (MDM34, P53083); Phosphatidate cytidylyltransferase (CDS1, P38221); Mitochondrial distribution and morphology protein 35 (MDM35, O60200); Maintenance of mitochondrial morphology protein 1 (MMM1, P41800); Mitochondrial distribution and morphology protein 10 (MDM10, P18409); Mitochondrial distribution and morphology protein 12 (MDM12, Q92328); Cardiolipin synthase (CMP-forming) (CRD1, Q07560); lipase Cldp1 (CENPK1137D_3078, N1P9W4); transacylase Taz1p (CENPK1137D_1833, N1NWI7)

Metabolites
(2E)-Hexadecenoyl-CoA; 1-MLCL(0:0/16:0/16:0/16:0); 1-palmitoylglycerol 3-phosphate; 2-MLCL(16:0/16:0/16:0/0:0); CDP-DG(10:0/10:0); CDP-DG(25:1(11Z)/27:1(11Z)); CL(10:0/10:0/25:1(11Z)/27:1(11Z)); Coenzyme A; Cytidine monophosphate; Cytidine triphosphate; Glycerol 3-phosphate; Glycerone phosphate; Hydrogen Ion; NADP; NADPH; PA(10:0/10:0); PG(10:0/10:0); PGP(10:0/10:0); Palmityl-CoA; Phosphate; Pyrophosphate; Water

Pathway: Cardiolipin Biosynthesis CL(10:0/10:0/25:1(11Z)/27:1(11Z)) (SMP0002936, PW003734)